One subsystem of AGORA2 Escherichia coli KTE143, a genome-scale metabolic model of Escherichia coli KTE143, version 2.01: 1150 reactions (part 5 of 6).

reaction | equation | compartment | EC | gene rule | PMID
MOPS transport via ABC system, periplasmatic | ATP [cytosol] + H2O [cytosol] + 3-(n-Morpholino)Propanesulfonic Acid [periplasm] → ADP [cytosol] + H+ [cytosol] + 3-(n-Morpholino)Propanesulfonic Acid [cytosol] + phosphate [cytosol] | several | - | - | -
Menaquinone 7 secretion, periplasmatic | Menaquinone 7 [cytosol] → Menaquinone 7 [periplasm] | several | - | - | -
Menaquinone 7 diffusion extracellular to periplasm | Menaquinone 7 [extracellular space] ⇌ Menaquinone 7 [periplasm] | several | - | - | -
Morphine 3-Glucuronide diffusion extracellular to periplasm | Morphine 3-Glucuronide [extracellular space] ⇌ Morphine 3-Glucuronide [periplasm] | several | - | - | -
Glucuronate transport in via proton symport Morphine 3-Glucuronide, periplasmatic | H+ [periplasm] + Morphine 3-Glucuronide [periplasm] → H+ [cytosol] + Morphine 3-Glucuronide [cytosol] | several | - | - | -
Morphine 6-Glucuronide diffusion extracellular to periplasm | Morphine 6-Glucuronide [extracellular space] ⇌ Morphine 6-Glucuronide [periplasm] | several | - | - | -
Glucuronate transport in via proton symport Morphine 6-Glucuronide, periplasmatic | H+ [periplasm] + Morphine 6-Glucuronide [periplasm] → H+ [cytosol] + Morphine 6-Glucuronide [cytosol] | several | - | - | -
beta-glucuronidase reaction product export Morphine, periplasmatic | Morphine [cytosol] → Morphine [periplasm] | several | - | - | -
Morphine diffusion extracellular to periplasm | Morphine [extracellular space] ⇌ Morphine [periplasm] | several | - | - | -
methanesulfonate diffusion extracellular to periplasm | methanesulfonate [extracellular space] ⇌ methanesulfonate [periplasm] | several | - | - | -
methanesulfonate transport via ABC system (periplasm), periplasmatic | ATP [cytosol] + H2O [cytosol] + methanesulfonate [periplasm] → ADP [cytosol] + H+ [cytosol] + methanesulfonate [cytosol] + phosphate [cytosol] | several | - | - | -
Transport of Thf, Extracellular , periplasmatic | 5-Methyltetrahydrofolate [cytosol] → 5-Methyltetrahydrofolate [periplasm] | several | - | - | -
Metronidazole Beta-D-Glucuronide diffusion extracellular to periplasm | Metronidazole Beta-D-Glucuronide [extracellular space] ⇌ Metronidazole Beta-D-Glucuronide [periplasm] | several | - | - | -
Glucuronate transport in via proton symport Metronidazole Beta-D-Glucuronide, periplasmatic | H+ [periplasm] + Metronidazole Beta-D-Glucuronide [periplasm] → H+ [cytosol] + Metronidazole Beta-D-Glucuronide [cytosol] | several | - | - | -
beta-glucuronidase reaction product export Metronidazole, periplasmatic | Metronidazole [cytosol] → Metronidazole [periplasm] | several | - | - | -
Metronidazole diffusion extracellular to periplasm | Metronidazole [extracellular space] ⇌ Metronidazole [periplasm] | several | - | - | -
Sodium diffusion extracellular to periplasm | Sodium [extracellular space] ⇌ Sodium [periplasm] | several | - | - | -
Nicotinic acid transport by proton symport reversible, periplasmatic | H+ [cytosol] + Nicotinate [cytosol] ⇌ H+ [periplasm] + Nicotinate [periplasm] | several | - | - | -
Nicotinate diffusion extracellular to periplasm | Nicotinate [extracellular space] ⇌ Nicotinate [periplasm] | several | - | - | -
sodium transport out via proton antiport, periplasmatic | H+ [periplasm] + Sodium [cytosol] → H+ [cytosol] + Sodium [periplasm] | several | - | - | -
Nicotinamide transport by proton symport reversible, periplasmatic | H+ [cytosol] + Nicotinamide [cytosol] ⇌ H+ [periplasm] + Nicotinamide [periplasm] | several | - | - | -
Nicotinamide diffusion extracellular to periplasm | Nicotinamide [extracellular space] ⇌ Nicotinamide [periplasm] | several | - | - | -
Nitrosochloramphenicol diffusion extracellular to periplasm | Nitrosochloramphenicol [extracellular space] ⇌ Nitrosochloramphenicol [periplasm] | several | - | - | -
Transport of Ammonium ion, periplasmatic | Ammonium [periplasm] ⇌ Ammonium [cytosol] | several | - | - | -
Ammonium diffusion extracellular to periplasm | Ammonium [extracellular space] ⇌ Ammonium [periplasm] | several | - | - | -
NMN diffusion extracellular to periplasm | NMN [extracellular space] ⇌ NMN [periplasm] | several | - | - | -
NMN permease, periplasmatic | NMN [periplasm] → NMN [cytosol] | several | - | - | -
Nitrite diffusion extracellular to periplasm | Nitrite [extracellular space] ⇌ Nitrite [periplasm] | several | - | - | -
nitrite transport in via proton symport, irreversible, periplasmatic | H+ [periplasm] + Nitrite [periplasm] → H+ [cytosol] + Nitrite [cytosol] | several | - | - | -
nitrate transport in via nitrite antiport, periplasmatic | Nitrite [cytosol] + Nitrate [periplasm] → Nitrite [periplasm] + Nitrate [cytosol] | several | - | - | -
Nitrate diffusion extracellular to periplasm | Nitrate [extracellular space] ⇌ Nitrate [periplasm] | several | - | - | -
nitrate transport via ABC system, periplasmatic | ATP [cytosol] + H2O [cytosol] + Nitrate [periplasm] → ADP [cytosol] + H+ [cytosol] + Nitrate [cytosol] + phosphate [cytosol] | several | 3.6.3.26 | - | -
nitrate transport in via proton symport, periplasmatic | H+ [periplasm] + Nitrate [periplasm] → H+ [cytosol] + Nitrate [cytosol] | several | - | - | -
Nisoldipine (M5) Glucuronide diffusion extracellular to periplasm | Nisoldipine (M5) Glucuronide [extracellular space] ⇌ Nisoldipine (M5) Glucuronide [periplasm] | several | - | - | -
Glucuronate transport in via proton symport Nisoldipine (M5) Glucuronide, periplasmatic | H+ [periplasm] + Nisoldipine (M5) Glucuronide [periplasm] → H+ [cytosol] + Nisoldipine (M5) Glucuronide [cytosol] | several | - | - | -
beta-glucuronidase reaction product export Nisoldipine (M5), periplasmatic | Nisoldipine (M5) [cytosol] → Nisoldipine (M5) [periplasm] | several | - | - | -
Nisoldipine (M5) diffusion extracellular to periplasm | Nisoldipine (M5) [extracellular space] ⇌ Nisoldipine (M5) [periplasm] | several | - | - | -
Norverapamil Glucuronide diffusion extracellular to periplasm | Norverapamil Glucuronide [extracellular space] ⇌ Norverapamil Glucuronide [periplasm] | several | - | - | -
Glucuronate transport in via proton symport Norverapamil Glucuronide, periplasmatic | H+ [periplasm] + Norverapamil Glucuronide [periplasm] → H+ [cytosol] + Norverapamil Glucuronide [cytosol] | several | - | - | -
Norverapamil diffusion extracellular to periplasm | Norverapamil [extracellular space] ⇌ Norverapamil [periplasm] | several | - | - | -
Nitrazepam, Benzalin, Neozepam diffusion extracellular to periplasm | Nitrazepam, Benzalin, Neozepam [extracellular space] ⇌ Nitrazepam, Benzalin, Neozepam [periplasm] | several | - | - | -
N-Hydroxylated Phenacetin Glucuronide diffusion extracellular to periplasm | N-Hydroxylated Phenacetin Glucuronide [extracellular space] ⇌ N-Hydroxylated Phenacetin Glucuronide [periplasm] | several | - | - | -
Glucuronate transport in via proton symport N-Hydroxylated Phenacetin Glucuronide, periplasmatic | N-Hydroxylated Phenacetin Glucuronide [periplasm] + H+ [periplasm] → N-Hydroxylated Phenacetin Glucuronide [cytosol] + H+ [cytosol] | several | - | - | -
beta-glucuronidase reaction product export N-Hydroxylated Phenacetin, periplasmatic | N-Hydroxylated Phenacetin [cytosol] → N-Hydroxylated Phenacetin [periplasm] | several | - | - | -
N-Hydroxylated Phenacetin diffusion extracellular to periplasm | N-Hydroxylated Phenacetin [extracellular space] ⇌ N-Hydroxylated Phenacetin [periplasm] | several | - | - | -
O2 transport in via diffusion, periplasmatic | O2 [periplasm] → O2 [cytosol] | several | - | - | -
O2 diffusion extracellular to periplasm | O2 [extracellular space] ⇌ O2 [periplasm] | several | - | - | -
octadecanoate (n-C18:0) diffusion extracellular to periplasm | octadecanoate (n-C18:0) [extracellular space] ⇌ octadecanoate (n-C18:0) [periplasm] | several | - | - | -
Octadecanoate transport via proton symport, periplasmatic | H+ [periplasm] + octadecanoate (n-C18:0) [periplasm] → H+ [cytosol] + octadecanoate (n-C18:0) [cytosol] | several | - | - | -
O-Desmethylepigalantamine Glucuronide diffusion extracellular to periplasm | O-Desmethylepigalantamine Glucuronide [extracellular space] ⇌ O-Desmethylepigalantamine Glucuronide [periplasm] | several | - | - | -
Glucuronate transport in via proton symport O-Desmethylepigalantamine Glucuronide, periplasmatic | H+ [periplasm] + O-Desmethylepigalantamine Glucuronide [periplasm] → H+ [cytosol] + O-Desmethylepigalantamine Glucuronide [cytosol] | several | - | - | -
beta-glucuronidase reaction product export O-Desmethylepigalantamine, periplasmatic | O-Desmethylepigalantamine [cytosol] → O-Desmethylepigalantamine [periplasm] | several | - | - | -
O-Desmethylepigalantamine diffusion extracellular to periplasm | O-Desmethylepigalantamine [extracellular space] ⇌ O-Desmethylepigalantamine [periplasm] | several | - | - | -
O-Desmethylgalantamine Glucuronide diffusion extracellular to periplasm | O-Desmethylgalantamine Glucuronide [extracellular space] ⇌ O-Desmethylgalantamine Glucuronide [periplasm] | several | - | - | -
Glucuronate transport in via proton symport O-Desmethylgalantamine Glucuronide, periplasmatic | H+ [periplasm] + O-Desmethylgalantamine Glucuronide [periplasm] → H+ [cytosol] + O-Desmethylgalantamine Glucuronide [cytosol] | several | - | - | -
beta-glucuronidase reaction product export O-Desmethylgalantamine, periplasmatic | O-Desmethylgalantamine [cytosol] → O-Desmethylgalantamine [periplasm] | several | - | - | -
O-Desmethylgalantamine diffusion extracellular to periplasm | O-Desmethylgalantamine [extracellular space] ⇌ O-Desmethylgalantamine [periplasm] | several | - | - | -
Etravarine Monohydroxylated Glucuronide (M7) diffusion extracellular to periplasm | Etravarine Monohydroxylated Glucuronide (M7) [extracellular space] ⇌ Etravarine Monohydroxylated Glucuronide (M7) [periplasm] | several | - | - | -
Glucuronate transport in via proton symport Etravarine Monohydroxylated Glucuronide (M7), periplasmatic | H+ [periplasm] + Etravarine Monohydroxylated Glucuronide (M7) [periplasm] → H+ [cytosol] + Etravarine Monohydroxylated Glucuronide (M7) [cytosol] | several | - | - | -
beta-glucuronidase reaction product export Etravarine Monohydroxylated (M1  M2  M3), periplasmatic | Etravarine Monohydroxylated (M1, M2, M3) [cytosol] → Etravarine Monohydroxylated (M1, M2, M3) [periplasm] | several | - | - | -
Etravarine Monohydroxylated (M1, M2, M3) diffusion extracellular to periplasm | Etravarine Monohydroxylated (M1, M2, M3) [extracellular space] ⇌ Etravarine Monohydroxylated (M1, M2, M3) [periplasm] | several | - | - | -
Phenobarbital O-Glucuronide diffusion extracellular to periplasm | Phenobarbital O-Glucuronide [extracellular space] ⇌ Phenobarbital O-Glucuronide [periplasm] | several | - | - | -
Glucuronate transport in via proton symport Phenobarbital O-Glucuronide, periplasmatic | H+ [periplasm] + Phenobarbital O-Glucuronide [periplasm] → H+ [cytosol] + Phenobarbital O-Glucuronide [cytosol] | several | - | - | -
beta-glucuronidase reaction product export P-Hydroxyphenobarbital, periplasmatic | P-Hydroxyphenobarbital [cytosol] → P-Hydroxyphenobarbital [periplasm] | several | - | - | -
P-Hydroxyphenobarbital diffusion extracellular to periplasm | P-Hydroxyphenobarbital [extracellular space] ⇌ P-Hydroxyphenobarbital [periplasm] | several | - | - | -
Oxalate secretion by diffusion, periplasmatic | oxalate(2-) [cytosol] → oxalate(2-) [periplasm] | several | - | - | -
oxalate(2-) diffusion extracellular to periplasm | oxalate(2-) [extracellular space] ⇌ oxalate(2-) [periplasm] | several | - | - | -
phenylacetate diffusion extracellular to periplasm | phenylacetate [extracellular space] ⇌ phenylacetate [periplasm] | several | - | - | -
phenylacetate transport in via proton symporter, periplasmatic | H+ [periplasm] + phenylacetate [periplasm] ⇌ H+ [cytosol] + phenylacetate [cytosol] | several | - | - | -
Lead diffusion extracellular to periplasm | Lead [extracellular space] ⇌ Lead [periplasm] | several | - | - | -
Lead (Pb+2) ABC transporter, periplasmatic | ATP [cytosol] + H2O [cytosol] + Lead [cytosol] → ADP [cytosol] + H+ [cytosol] + Lead [periplasm] + phosphate [cytosol] | several | - | - | -
p-Cresol diffusion extracellular to periplasm | p-Cresol [extracellular space] ⇌ p-Cresol [periplasm] | several | - | - | -
p-cresol transport via proton symport, periplasmatic | H+ [periplasm] + p-Cresol [periplasm] ⇌ H+ [cytosol] + p-Cresol [cytosol] | several | - | - | -
Protoheme diffusion extracellular to periplasm | Protoheme [extracellular space] ⇌ Protoheme [periplasm] | several | - | - | -
Heme transport via ABC system, periplasmatic | ATP [cytosol] + H2O [cytosol] + Protoheme [periplasm] → ADP [cytosol] + H+ [cytosol] + Protoheme [cytosol] + phosphate [cytosol] | several | - | - | -
L-phenylalanine diffusion extracellular to periplasm | L-phenylalanine [extracellular space] ⇌ L-phenylalanine [periplasm] | several | - | - | -
L-phenylalanine transport via proton symport, periplasmatic | H+ [periplasm] + L-phenylalanine [periplasm] → H+ [cytosol] + L-phenylalanine [cytosol] | several | - | - | -
Transport of L-Phenylalanine  via Diffusion, periplasmatic | L-phenylalanine [periplasm] ⇌ L-phenylalanine [cytosol] | several | - | - | -
3-(3-Hydroxyphenyl)Propionate Glucuronide diffusion extracellular to periplasm | 3-(3-Hydroxyphenyl)Propionate Glucuronide [extracellular space] ⇌ 3-(3-Hydroxyphenyl)Propionate Glucuronide [periplasm] | several | - | - | -
Glucuronate transport in via proton symport 3-(3-Hydroxyphenyl)Propionate Glucuronide, periplasmatic | H+ [periplasm] + 3-(3-Hydroxyphenyl)Propionate Glucuronide [periplasm] → H+ [cytosol] + 3-(3-Hydroxyphenyl)Propionate Glucuronide [cytosol] | several | - | - | -
beta-glucuronidase reaction product export 3-(3-hydroxyphenyl)propionate, periplasmatic | p-hydroxyphenylpropionic acid [cytosol] → p-hydroxyphenylpropionic acid [periplasm] | several | - | - | -
p-hydroxyphenylpropionic acid diffusion extracellular to periplasm | p-hydroxyphenylpropionic acid [extracellular space] ⇌ p-hydroxyphenylpropionic acid [periplasm] | several | - | - | -
Phenacetin Glucuronide diffusion extracellular to periplasm | Phenacetin Glucuronide [extracellular space] ⇌ Phenacetin Glucuronide [periplasm] | several | - | - | -
Glucuronate transport in via proton symport Phenacetin Glucuronide, periplasmatic | H+ [periplasm] + Phenacetin Glucuronide [periplasm] → H+ [cytosol] + Phenacetin Glucuronide [cytosol] | several | - | - | -
Pimelate diffusion extracellular to periplasm | Pimelate [extracellular space] ⇌ Pimelate [periplasm] | several | - | - | -
pimelate transport via diffusion, reversible, periplasmatic | Pimelate [periplasm] ⇌ Pimelate [cytosol] | several | - | - | -
phosphate transport via ABC system, periplasmatic | ATP [cytosol] + H2O [cytosol] + phosphate [periplasm] → ADP [cytosol] + H+ [cytosol] + 2 phosphate [cytosol] | several | - | - | -
PIt6b irreversible, periplasmatic | H+ [periplasm] + phosphate [periplasm] → H+ [cytosol] + phosphate [cytosol] | several | - | - | -
PIt7ir, periplasmatic | 3 Sodium [periplasm] + phosphate [periplasm] → 3 Sodium [cytosol] + phosphate [cytosol] | several | - | - | -
hydrogenphosphate diffusion extracellular to periplasm | phosphate [extracellular space] ⇌ phosphate [periplasm] | several | - | - | -
(R)-Pantothenate diffusion extracellular to periplasm | (R)-Pantothenate [extracellular space] ⇌ (R)-Pantothenate [periplasm] | several | - | - | -
Pantothenate sodium symporter, periplasmatic | Sodium [periplasm] + (R)-Pantothenate [periplasm] → Sodium [cytosol] + (R)-Pantothenate [cytosol] | several | - | - | -
Propionate transport via proton symport reversible, periplasmatic | H+ [cytosol] + Propionate [cytosol] ⇌ H+ [periplasm] + Propionate [periplasm] | several | - | - | -
propionate diffusion extracellular to periplasm | Propionate [extracellular space] ⇌ Propionate [periplasm] | several | - | - | -
Diphosphate exporter, periplasmatic | Diphosphate [cytosol] → Diphosphate [periplasm] | several | - | - | -
Diphosphate diffusion extracellular to periplasm | Diphosphate [extracellular space] ⇌ Diphosphate [periplasm] | several | - | - | -
Phenylpropanoate diffusion extracellular to periplasm | Phenylpropanoate [extracellular space] ⇌ Phenylpropanoate [periplasm] | several | - | - | -
3-phenylpropionate transport via proton symport, reversible, periplasmatic | H+ [periplasm] + Phenylpropanoate [periplasm] ⇌ H+ [cytosol] + Phenylpropanoate [cytosol] | several | - | - | -
Probenecid Acyl Beta-D-Glucuronide diffusion extracellular to periplasm | Probenecid Acyl Beta-D-Glucuronide [extracellular space] ⇌ Probenecid Acyl Beta-D-Glucuronide [periplasm] | several | - | - | -
Glucuronate transport in via proton symport Probenecid Acyl Beta-D-Glucuronide, periplasmatic | H+ [periplasm] + Probenecid Acyl Beta-D-Glucuronide [periplasm] → H+ [cytosol] + Probenecid Acyl Beta-D-Glucuronide [cytosol] | several | - | - | -
beta-glucuronidase reaction product export Probenecid, periplasmatic | Probenecid [cytosol] → Probenecid [periplasm] | several | - | - | -
Probenecid diffusion extracellular to periplasm | Probenecid [extracellular space] ⇌ Probenecid [periplasm] | several | - | - | -
Prontosil Glucuronide diffusion extracellular to periplasm | Prontosil Glucuronide [extracellular space] ⇌ Prontosil Glucuronide [periplasm] | several | - | - | -
Glucuronate transport in via proton symport Prontosil Glucuronide, periplasmatic | H+ [periplasm] + Prontosil Glucuronide [periplasm] → H+ [cytosol] + Prontosil Glucuronide [cytosol] | several | - | - | -
beta-glucuronidase reaction product export Prontosil, periplasmatic | Prontosil [cytosol] → Prontosil [periplasm] | several | - | - | -
Prontosil diffusion extracellular to periplasm | Prontosil [extracellular space] ⇌ Prontosil [periplasm] | several | - | - | -
Propranolol Glucuronide diffusion extracellular to periplasm | Propranolol Glucuronide [extracellular space] ⇌ Propranolol Glucuronide [periplasm] | several | - | - | -
Glucuronate transport in via proton symport Propranolol Glucuronide, periplasmatic | H+ [periplasm] + Propranolol Glucuronide [periplasm] → H+ [cytosol] + Propranolol Glucuronide [cytosol] | several | - | - | -
beta-glucuronidase reaction product export Propranolol, periplasmatic | Propranolol [cytosol] → Propranolol [periplasm] | several | - | - | -
Propranolol diffusion extracellular to periplasm | Propranolol [extracellular space] ⇌ Propranolol [periplasm] | several | - | - | -
L-proline diffusion extracellular to periplasm | L-proline [extracellular space] ⇌ L-proline [periplasm] | several | - | - | -
Transport of Proline via Pat4, periplasmatic | L-proline [periplasm] ⇌ L-proline [cytosol] | several | - | - | -
L-proline transport via ABC system, periplasmatic | ATP [cytosol] + H2O [cytosol] + L-proline [periplasm] → ADP [cytosol] + H+ [cytosol] + phosphate [cytosol] + L-proline [cytosol] | several | - | - | -
L proline transport in via proton symport, periplasmatic | H+ [periplasm] + L-proline [periplasm] → H+ [cytosol] + L-proline [cytosol] | several | - | - | -
Na+/Proline-L Symporter, periplasmatic | Sodium [periplasm] + L-proline [periplasm] → Sodium [cytosol] + L-proline [cytosol] | several | - | - | -
Paroxetine Mii Glucuronide diffusion extracellular to periplasm | Paroxetine Mii Glucuronide [extracellular space] ⇌ Paroxetine Mii Glucuronide [periplasm] | several | - | - | -
Glucuronate transport in via proton symport Paroxetine Mii Glucuronide, periplasmatic | H+ [periplasm] + Paroxetine Mii Glucuronide [periplasm] → H+ [cytosol] + Paroxetine Mii Glucuronide [cytosol] | several | - | - | -
beta-glucuronidase reaction product export Paroxetine Mii, periplasmatic | Paroxetine Mii [cytosol] → Paroxetine Mii [periplasm] | several | - | - | -
Paroxetine Mii diffusion extracellular to periplasm | Paroxetine Mii [extracellular space] ⇌ Paroxetine Mii [periplasm] | several | - | - | -
Paroxetine Mi Glucuronide diffusion extracellular to periplasm | Paroxetine Mi Glucuronide [extracellular space] ⇌ Paroxetine Mi Glucuronide [periplasm] | several | - | - | -
Glucuronate transport in via proton symport Paroxetine Mi Glucuronide, periplasmatic | H+ [periplasm] + Paroxetine Mi Glucuronide [periplasm] → H+ [cytosol] + Paroxetine Mi Glucuronide [cytosol] | several | - | - | -
beta-glucuronidase reaction product export Paroxetine Mi, periplasmatic | Paroxetine Mi [cytosol] → Paroxetine Mi [periplasm] | several | - | - | -
Paroxetine Mi diffusion extracellular to periplasm | Paroxetine Mi [extracellular space] ⇌ Paroxetine Mi [periplasm] | several | - | - | -
pitavastatin-glucuronide diffusion extracellular to periplasm | pitavastatin-glucuronide [extracellular space] ⇌ pitavastatin-glucuronide [periplasm] | several | - | - | -
Glucuronate transport in via proton symport pitavastatin-glucuronide, periplasmatic | H+ [periplasm] + pitavastatin-glucuronide [periplasm] → H+ [cytosol] + pitavastatin-glucuronide [cytosol] | several | - | - | -
beta-glucuronidase reaction product export pitavastatin, periplasmatic | pitavastatin [cytosol] → pitavastatin [periplasm] | several | - | - | -
pitavastatin diffusion extracellular to periplasm | pitavastatin [extracellular space] ⇌ pitavastatin [periplasm] | several | - | - | -
pravastatin glucuronide diffusion extracellular to periplasm | pravastatin glucuronide [extracellular space] ⇌ pravastatin glucuronide [periplasm] | several | - | - | -
Glucuronate transport in via proton symport pravastatin glucuronide, periplasmatic | H+ [periplasm] + pravastatin glucuronide [periplasm] → H+ [cytosol] + pravastatin glucuronide [cytosol] | several | - | - | -
beta-glucuronidase reaction product export pravastatin, periplasmatic | pravastatin [cytosol] → pravastatin [periplasm] | several | - | - | -
pravastatin diffusion extracellular to periplasm | pravastatin [extracellular space] ⇌ pravastatin [periplasm] | several | - | - | -
Pyridoxamine diffusion extracellular to periplasm | Pyridoxamine [extracellular space] ⇌ Pyridoxamine [periplasm] | several | - | - | -
Pyridoxamine transport via ECF transporter, periplasmatic | ATP [cytosol] + H2O [cytosol] + Pyridoxamine [periplasm] → ADP [cytosol] + H+ [cytosol] + phosphate [cytosol] + Pyridoxamine [cytosol] | several | - | - | -
Pyridoxine diffusion extracellular to periplasm | Pyridoxine [extracellular space] ⇌ Pyridoxine [periplasm] | several | - | - | -
Pyridoxine transport via ECF transporter, periplasmatic | ATP [cytosol] + H2O [cytosol] + Pyridoxine [periplasm] → ADP [cytosol] + H+ [cytosol] + phosphate [cytosol] + Pyridoxine [cytosol] | several | - | - | -
Pyridoxal diffusion extracellular to periplasm | Pyridoxal [extracellular space] ⇌ Pyridoxal [periplasm] | several | - | - | -
Pyridoxal transport via ECF transporter, periplasmatic | ATP [cytosol] + H2O [cytosol] + Pyridoxal [periplasm] → ADP [cytosol] + H+ [cytosol] + phosphate [cytosol] + Pyridoxal [cytosol] | several | - | - | -
Lactam N-Glucuronide Of R406 diffusion extracellular to periplasm | Lactam N-Glucuronide Of R406 [extracellular space] ⇌ Lactam N-Glucuronide Of R406 [periplasm] | several | - | - | -
Glucuronate transport in via proton symport Lactam N-Glucuronide Of R406, periplasmatic | H+ [periplasm] + Lactam N-Glucuronide Of R406 [periplasm] → H+ [cytosol] + Lactam N-Glucuronide Of R406 [cytosol] | several | - | - | -
beta-glucuronidase reaction product export R406, periplasmatic | R406 [cytosol] → R406 [periplasm] | several | - | - | -
R406 diffusion extracellular to periplasm | R406 [extracellular space] ⇌ R406 [periplasm] | several | - | - | -
Glucuronide R529 diffusion extracellular to periplasm | Glucuronide R529 [extracellular space] ⇌ Glucuronide R529 [periplasm] | several | - | - | -
Glucuronate transport in via proton symport Glucuronide R529, periplasmatic | H+ [periplasm] + Glucuronide R529 [periplasm] → H+ [cytosol] + Glucuronide R529 [cytosol] | several | - | - | -
beta-glucuronidase reaction product export R529, periplasmatic | R529 [cytosol] → R529 [periplasm] | several | - | - | -
R529 diffusion extracellular to periplasm | R529 [extracellular space] ⇌ R529 [periplasm] | several | - | - | -
R788 (Fostamatinib) diffusion extracellular to periplasm | R788 (Fostamatinib) [extracellular space] ⇌ R788 (Fostamatinib) [periplasm] | several | - | - | -
regorafenib-N-?î?Ö-glucuronide diffusion extracellular to periplasm | regorafenib-N-ß-glucuronide [extracellular space] ⇌ regorafenib-N-ß-glucuronide [periplasm] | several | - | - | -
Glucuronate transport in via proton symport regorafenib-glucuronide, periplasmatic | H+ [periplasm] + regorafenib-N-ß-glucuronide [periplasm] → H+ [cytosol] + regorafenib-N-ß-glucuronide [cytosol] | several | - | - | -
beta-glucuronidase reaction product export regorafenib, periplasmatic | Regorafenib [cytosol] → Regorafenib [periplasm] | several | - | - | -
Regorafenib diffusion extracellular to periplasm | Regorafenib [extracellular space] ⇌ Regorafenib [periplasm] | several | - | - | -
Repaglinide Acyl-Beta-D-Glucuronide diffusion extracellular to periplasm | Repaglinide Acyl-Beta-D-Glucuronide [extracellular space] ⇌ Repaglinide Acyl-Beta-D-Glucuronide [periplasm] | several | - | - | -
Glucuronate transport in via proton symport Repaglinide Acyl-Beta-D-Glucuronide, periplasmatic | H+ [periplasm] + Repaglinide Acyl-Beta-D-Glucuronide [periplasm] → H+ [cytosol] + Repaglinide Acyl-Beta-D-Glucuronide [cytosol] | several | - | - | -
beta-glucuronidase reaction product export Repaglinide, periplasmatic | Repaglinide [cytosol] → Repaglinide [periplasm] | several | - | - | -
Repaglinide diffusion extracellular to periplasm | Repaglinide [extracellular space] ⇌ Repaglinide [periplasm] | several | - | - | -
Riboflavin diffusion extracellular to periplasm | Riboflavin [extracellular space] ⇌ Riboflavin [periplasm] | several | - | - | -
riboflavin transport in via proton symport reversible, periplasmatic | H+ [periplasm] + Riboflavin [periplasm] ⇌ H+ [cytosol] + Riboflavin [cytosol] | several | - | - | -
D-ribose diffusion extracellular to periplasm | D-ribose [extracellular space] ⇌ D-ribose [periplasm] | several | - | - | -
D-ribose transport via ABC system, periplasmatic | ATP [cytosol] + H2O [cytosol] + D-ribose [periplasm] → ADP [cytosol] + H+ [cytosol] + phosphate [cytosol] + D-ribose [cytosol] | several | 3.6.3.17 | - | -
D-ribose transport out via ABC system, periplasmatic | ATP [cytosol] + H2O [cytosol] + D-ribose [cytosol] → ADP [cytosol] + H+ [cytosol] + phosphate [cytosol] + D-ribose [periplasm] | several | - | - | -
L-Rhamnose diffusion extracellular to periplasm | L-Rhamnose [extracellular space] ⇌ L-Rhamnose [periplasm] | several | - | - | -
L-rhamnose transport via proton symport, periplasmatic | H+ [periplasm] + L-Rhamnose [periplasm] ⇌ H+ [cytosol] + L-Rhamnose [cytosol] | several | - | - | -
SKF 104557 Carbamyl Glucuronide diffusion extracellular to periplasm | SKF 104557 Carbamyl Glucuronide [extracellular space] ⇌ SKF 104557 Carbamyl Glucuronide [periplasm] | several | - | - | -
Glucuronate transport in via proton symport SKF 104557 Carbamyl Glucuronide, periplasmatic | H+ [periplasm] + SKF 104557 Carbamyl Glucuronide [periplasm] → H+ [cytosol] + SKF 104557 Carbamyl Glucuronide [cytosol] | several | - | - | -
beta-glucuronidase reaction product export SKF 104557  (N-Despropyl Ropinirole), periplasmatic | SKF 104557 (N-Despropyl Ropinirole) [cytosol] → SKF 104557 (N-Despropyl Ropinirole) [periplasm] | several | - | - | -
SKF 104557  (N-Despropyl Ropinirole) diffusion extracellular to periplasm | SKF 104557 (N-Despropyl Ropinirole) [extracellular space] ⇌ SKF 104557 (N-Despropyl Ropinirole) [periplasm] | several | - | - | -
SKF 96990 Glucuronide diffusion extracellular to periplasm | SKF 96990 Glucuronide [extracellular space] ⇌ SKF 96990 Glucuronide [periplasm] | several | - | - | -
Glucuronate transport in via proton symport SKF 96990 Glucuronide, periplasmatic | H+ [periplasm] + SKF 96990 Glucuronide [periplasm] → H+ [cytosol] + SKF 96990 Glucuronide [cytosol] | several | - | - | -
beta-glucuronidase reaction product export SKF 96990, periplasmatic | SKF 96990 [cytosol] → SKF 96990 [periplasm] | several | - | - | -
SKF 96990 diffusion extracellular to periplasm | SKF 96990 [extracellular space] ⇌ SKF 96990 [periplasm] | several | - | - | -
SKF 89124 Glucuronide diffusion extracellular to periplasm | SKF 89124 Glucuronide [extracellular space] ⇌ SKF 89124 Glucuronide [periplasm] | several | - | - | -
Glucuronate transport in via proton symport SKF 89124 Glucuronide, periplasmatic | H+ [periplasm] + SKF 89124 Glucuronide [periplasm] → H+ [cytosol] + SKF 89124 Glucuronide [cytosol] | several | - | - | -
beta-glucuronidase reaction product export Hydroxy Ropinirole, periplasmatic | Hydroxy Ropinirole [cytosol] → Hydroxy Ropinirole [periplasm] | several | - | - | -
Hydroxy Ropinirole diffusion extracellular to periplasm | Hydroxy Ropinirole [extracellular space] ⇌ Hydroxy Ropinirole [periplasm] | several | - | - | -
rosuvastatin-glucuronide diffusion extracellular to periplasm | rosuvastatin-glucuronide [extracellular space] ⇌ rosuvastatin-glucuronide [periplasm] | several | - | - | -
Glucuronate transport in via proton symport rosuvastatin-glucuronide, periplasmatic | H+ [periplasm] + rosuvastatin-glucuronide [periplasm] → H+ [cytosol] + rosuvastatin-glucuronide [cytosol] | several | - | - | -
beta-glucuronidase reaction product export rosuvastatin, periplasmatic | rosuvastatin [cytosol] → rosuvastatin [periplasm] | several | - | - | -
rosuvastatin diffusion extracellular to periplasm | rosuvastatin [extracellular space] ⇌ rosuvastatin [periplasm] | several | - | - | -
R-6-Hydroxywarfarin Glucuronate diffusion extracellular to periplasm | R-6-Hydroxywarfarin Glucuronate [extracellular space] ⇌ R-6-Hydroxywarfarin Glucuronate [periplasm] | several | - | - | -
Glucuronate transport in via proton symport R-6-Hydroxywarfarin Glucuronate, periplasmatic | R-6-Hydroxywarfarin Glucuronate [periplasm] + H+ [periplasm] → R-6-Hydroxywarfarin Glucuronate [cytosol] + H+ [cytosol] | several | - | - | -
beta-glucuronidase reaction product export R-6-Hydroxywarfarin, periplasmatic | R-6-Hydroxywarfarin [cytosol] → R-6-Hydroxywarfarin [periplasm] | several | - | - | -
R-6-Hydroxywarfarin diffusion extracellular to periplasm | R-6-Hydroxywarfarin [extracellular space] ⇌ R-6-Hydroxywarfarin [periplasm] | several | - | - | -
R-7-Hydroxy Warfarin Glucuronate diffusion extracellular to periplasm | R-7-Hydroxy Warfarin Glucuronate [extracellular space] ⇌ R-7-Hydroxy Warfarin Glucuronate [periplasm] | several | - | - | -
Glucuronate transport in via proton symport R-7-Hydroxy Warfarin Glucuronate, periplasmatic | R-7-Hydroxy Warfarin Glucuronate [periplasm] + H+ [periplasm] → R-7-Hydroxy Warfarin Glucuronate [cytosol] + H+ [cytosol] | several | - | - | -
beta-glucuronidase reaction product export R-7-Hydroxywarfarin, periplasmatic | R-7-Hydroxywarfarin [cytosol] → R-7-Hydroxywarfarin [periplasm] | several | - | - | -
R-7-Hydroxywarfarin diffusion extracellular to periplasm | R-7-Hydroxywarfarin [extracellular space] ⇌ R-7-Hydroxywarfarin [periplasm] | several | - | - | -
R-8-Hydroxywarfarin Glucuronate diffusion extracellular to periplasm | R-8-Hydroxywarfarin Glucuronate [extracellular space] ⇌ R-8-Hydroxywarfarin Glucuronate [periplasm] | several | - | - | -
Glucuronate transport in via proton symport R-8-Hydroxywarfarin Glucuronate, periplasmatic | R-8-Hydroxywarfarin Glucuronate [periplasm] + H+ [periplasm] → R-8-Hydroxywarfarin Glucuronate [cytosol] + H+ [cytosol] | several | - | - | -
beta-glucuronidase reaction product export R-8-Hydroxywarfarin, periplasmatic | R-8-Hydroxywarfarin [cytosol] → R-8-Hydroxywarfarin [periplasm] | several | - | - | -
R-8-Hydroxywarfarin diffusion extracellular to periplasm | R-8-Hydroxywarfarin [extracellular space] ⇌ R-8-Hydroxywarfarin [periplasm] | several | - | - | -
Salicin diffusion extracellular to periplasm | Salicin [extracellular space] ⇌ Salicin [periplasm] | several | - | - | -
salicin transport via PEP:Pyr PTS, periplasmatic | Phosphoenolpyruvate [cytosol] + Salicin [periplasm] → Pyruvate [cytosol] + Salicin 6-phosphate [cytosol] | several | - | - | -
D-glucitol diffusion extracellular to periplasm | D-glucitol [extracellular space] ⇌ D-glucitol [periplasm] | several | - | - | -
D sorbitol transport via PEPPyr PTS, periplasmatic | Phosphoenolpyruvate [cytosol] + D-glucitol [periplasm] → Pyruvate [cytosol] + D-Sorbitol 6-phosphate [cytosol] | several | - | - | -
beta-glucuronidase reaction product export Sb-611855 (Intermediate Of M3), periplasmatic | Sb-611855 (Intermediate Of M3) [cytosol] → Sb-611855 (Intermediate Of M3) [periplasm] | several | - | - | -
Sb-611855 (Intermediate Of M3) diffusion extracellular to periplasm | Sb-611855 (Intermediate Of M3) [extracellular space] ⇌ Sb-611855 (Intermediate Of M3) [periplasm] | several | - | - | -
beta-glucuronidase reaction product export Sb_Y (Intermediate Of M4), periplasmatic | Sb_Y (Intermediate Of M4) [cytosol] → Sb_Y (Intermediate Of M4) [periplasm] | several | - | - | -
Sb_Y (Intermediate Of M4) diffusion extracellular to periplasm | Sb_Y (Intermediate Of M4) [extracellular space] ⇌ Sb_Y (Intermediate Of M4) [periplasm] | several | - | - | -
SCH 488128 diffusion extracellular to periplasm | SCH 488128 [extracellular space] ⇌ SCH 488128 [periplasm] | several | - | - | -
Glucuronate transport in via proton symport SCH 488128, periplasmatic | H+ [periplasm] + SCH 488128 [periplasm] → H+ [cytosol] + SCH 488128 [cytosol] | several | - | - | -
SCH 57871 Glucuronide diffusion extracellular to periplasm | SCH 57871 Glucuronide [extracellular space] ⇌ SCH 57871 Glucuronide [periplasm] | several | - | - | -
Glucuronate transport in via proton symport SCH 57871 Glucuronide, periplasmatic | H+ [periplasm] + SCH 57871 Glucuronide [periplasm] → H+ [cytosol] + SCH 57871 Glucuronide [cytosol] | several | - | - | -

Subsystem: Transport, periplasmatic